Pentose and glucuronate interconversions in Desulfitobacterium hafniense Y51
Subsystem of AGORA2 Desulfitobacterium hafniense Y51, a genome-scale metabolic model of Desulfitobacterium hafniense Y51, version 2.01. It holds 3 reactions and 4 genes.

1. altronate hydrolase (ALTRH), EC 4.2.1.7
   D-Altronate => 2-Dehydro-3-deoxy-D-gluconate + Water  (cytosol)
   Genes: DSY_RS05225 or DSY_RS17345 or DSY_RS11225

2. 2-dehydro-3-deoxygluconokinase (DDGLK), EC 2.7.1.178, 2.7.1.45
   2-Dehydro-3-deoxy-D-gluconate + ATP => 2-Dehydro-3-deoxy-D-gluconate 6-phosphate + ADP + proton  (cytosol)
   Genes: DSY_RS17635

3. UDPglucoseNAD+ oxidoreductase (UDPGDr), EC 1.1.1.22
   Water + 2 Nicotinamide adenine dinucleotide + UDPglucose <=> 3 proton + 2 Nicotinamide adenine dinucleotide - reduced + UDP-D-glucuronate  (cytosol)